One subsystem of AGORA2 Yersinia enterocolitica IP2222, a genome-scale metabolic model of Yersinia enterocolitica IP2222, version 2.01: 41 reactions and 37 genes.

1. alcophosphamide:NAD+ oxidoreductase
   Aldophosphamide + H+ + NADH ⇌ Alcophosphamide + NAD+  (cytosol)
   Genes: WP_005159767.1 or YEPO36_RS06255 or YEPO36_RS09625 or YEPO36_RS00750

2. N(alpha)-Benzyloxycarbonyl-L-leucine urethanehydrolase
   N(alpha)-Benzyloxycarbonyl-L-leucine + H2O + H+ ⇌ Hydroxymethylbenzene|Phenylcarbinol|Phenylmethanol|Benzenemethanol|alpha-Hydroxytoluene|Benzyl alcohol + CO2 + L-leucine  (cytosol)
   Genes: WP_019079225.1 or YEPO36_RS07730

3. 2-carboxybenzaldehyde dehydrogenase
   H2O + NAD+ + o-Formylbenzoic acid ⇌ 2 H+ + NADH + Phthalate  (cytosol)
   Genes: WP_019081568.1 or WP_019081992.1 or YEPO36_RS18480

4. 2-Hydroxy-6-oxo-6-(2-carboxyphenyl)-hexa-2,4-dienoate hydrolase
   2-Hydroxy-6-oxo-6-(2-carboxyphenyl)-hexa-2,4-dienoate + H2O ⇌ H+ + 2-Oxopent-4-enoate + Phthalate  (cytosol)
   Genes: YEPO36_RS05975

5. 2-Hydroxy-6-oxo-(2-aminophenyl)-hexa-2,4-dienoate benzoylhydrolase
   2-Hydroxy-6-oxo-(2-aminophenyl)-hexa-2,4-dienoate + H2O ⇌ anthranilate + H+ + 2-Oxopent-4-enoate  (cytosol)
   Genes: YEPO36_RS05975

6. 2-Hydroxy-6-oxo-octa-2,4-dienoate acylhydrolase
   2-Hydroxy-6-oxo-octa-2,4-dienoate + H2O ⇌ H+ + 2-Oxopent-4-enoate + Propionate  (cytosol)
   Genes: YEPO36_RS05975

7. Cyclohexylamine:oxygen oxidoreductase (deaminating)
   Cyclohexylamine + H2O + O2 → Cyclohexanone + Hydrogen peroxide + Ammonium  (cytosol)
   Genes: YEPO36_RS14930 or WP_019083735.1

8. cis-3-Chloro-2-propene-1-ol:NAD+ oxidoreductase
   cis-3-Chloro-2-propene-1-ol + NAD+ ⇌ cis-3-Chloroallyl aldehyde + H+ + NADH  (cytosol)
   Genes: YEPO36_RS06255 or WP_005159767.1 or YEPO36_RS09625 or YEPO36_RS00750

9. Cephalosporin-C acetylhdrolase
   Cephalosporin C + H2O ⇌ Acetate + Deacetylcephalosporin C + H+  (cytosol)
   Genes: WP_019084317.1

10. Dichloromethane chloride-lyase (chloride-hydrolysing)
   Dichloromethane + H2O ⇌ 2 Hydrochloric Acid + formaldehyde  (cytosol)
   Genes: WP_019084345.1 or YEPO36_RS05145 or YEPO36_RS21155 or YEPO36_RS01320 or WP_019082708.1 or WP_026018145.1

11. formaldehyde:NAD+ oxidoreductase (mycothiol-formylating)
   formaldehyde + Mycothiol + NAD+ ⇌ H+ + NADH + S-Formylmycothiol  (cytosol)
   Genes: YEPO36_RS18480 or WP_019081992.1 or WP_019081568.1

12. 5,6-dihydro-5-fluorouracil amidohydrolase
   5,6-Dihydro-5-fluorouracil + H2O ⇌ alpha-Fluoro-beta-ureidopropionic acid + H+  (cytosol)
   Genes: YEPO36_RS10450 or YEPO36_RS09130

13. 5-deoxy-5-fluorocytidine aminohydrolase
   5-Deoxy-5-fluorocytidine + H2O + H+ ⇌ 5-Deoxy-5-fluorouridine + Ammonium  (cytosol)
   Genes: YEPO36_RS04020

14. ATP:5-fluorodeoxyuridine 5-phosphotransferase
   5-Fluorodeoxyuridine + ATP ⇌ 5-Fluorodeoxyuridine monophosphate + ADP  (cytosol)
   Genes: WP_019083931.1

15. ATP:5-fluorouridine 5-phosphotransferase
   5-Fluorouridine + ATP ⇌ 5-Fluorouridine monophosphate + ADP  (cytosol)
   Genes: YEPO36_RS16160 or WP_019083888.1

16. 5-fluorouridine monophosphate:diphosphate phospho-alpha-D-ribosyl-transferase
   5-Fluorouracil + H+ + 5-Phospho-alpha-D-ribose 1-diphosphate ⇌ 5-Fluorouridine monophosphate + Diphosphate  (cytosol)
   Genes: WP_005158469.1 or YEPO36_RS13235

17. ATP:guanidinoethyyl-methyl-phosphate phosphotransferase
   ATP + Guanidinoethyl methyl phosphate ⇌ ADP + H+ + N-Phosphoguanidinoethyl methyl phosphate  (cytosol)
   Genes: YEPO36_RS14395

18. 3-(hydroxyamino)phenol hydroxymutase
   3-Hydroxyaminophenol ⇌ Aminohydroquinone  (cytosol)
   Genes: WP_019084122.1

19. 3-hydroxybenzaldehyde:NADP+ oxidoreductase
   3-Hydroxybenzaldehyde + H2O + NADP+ ⇌ 3-Hydroxybenzoate + 2 H+ + NADPH  (cytosol)
   Genes: WP_019079002.1

20. Trichloroethanol:NAD+ Oxidoreductase, EC 1.1.1.1
   Chloral Hydrate + H+ + NADH → Trichloroethanol + H2O + NAD+  (cytosol)
   Genes: YEPO36_RS00750 or YEPO36_RS06255 or WP_005159767.1 or YEPO36_RS09625

21. 4-Hydroxymethylsalicylaldehyde: NAD+ Oxidoreductase
   2-Hydroxy-4-hydroxymethyl-benzaldehyde + H2O + NAD+ ⇌ 4-Hydroxymethylsalicylate + 2 H+ + NADH  (cytosol)
   Genes: YEPO36_RS18480 or WP_019081992.1 or WP_019081568.1

22. 1-Hydroxy-2-naphthaldehyde: NAD+ Oxidoreductase
   1-Hydroxy-2-naphthaldehyde + H2O + NAD+ ⇌ 1-Hydroxy-2-naphthoate + 2 H+ + NADH  (cytosol)
   Genes: YEPO36_RS18480 or WP_019081568.1 or WP_019081992.1

23. 2-hydroxy-6-oxocyclohexane-1-carbonyl-CoA hydrolase (decyclizing)
   6-Oxo-2-hydroxycyclohexane-1-carboxyl-CoA + H2O ⇌ 3-Hydroxypimelyl-CoA + H+  (cytosol)
   Genes: YEPO36_RS05465 or WP_019082742.1

24. 6-oxocyclohex-1-ene-1-carbonyl-CoA hydrolase (decyclizing)
   6-Ketoxycyclohex-1-ene-1-carboxyl-CoA + 2 H2O ⇌ 3-Hydroxypimelyl-CoA + H+  (cytosol)
   Genes: YEPO36_RS05975

25. 4-hydroxy-5-phenyltetrahydro-1,3-oxazin-2-one:NAD+ oxidoreductase
   4-Hydroxy-5-phenyltetrahydro-1,3-oxazin-2-one + NAD+ ⇌ 5-Phenyl-1,3-oxazinane-2,4-dione + H+ + NADH  (cytosol)
   Genes: YEPO36_RS06255 or WP_005159767.1 or YEPO36_RS09625 or YEPO36_RS00750

26. 3-Isopropylbut-3-enoyl-CoA thioesterase
   3-Isopropylbut-3-enoyl-CoA + H2O ⇌ 3-Isopropylbut-3-enoic acid + CoA + 2 H+  (cytosol)
   Genes: WP_019082742.1 or YEPO36_RS05465

27. 4-Isopropenyl-2-oxy-cyclohexanecarboxyl-CoA Hydrolase
   4-Isopropenyl-2-ketocyclohexane-1-carboxyl-CoA + H2O ⇌ 3-Isopropenylpimelyl-CoA + H+  (cytosol)
   Genes: YEPO36_RS05975

28. 2-Ketocyclohexane-1-carboxyl-CoA Hydrolase
   2-Oxocyclohexane-1-carbonyl-CoA + H2O ⇌ 2 H+ + Pimeloyl-CoA  (cytosol)
   Genes: WP_019082742.1 or YEPO36_RS05465

29. p-Methylbenzaldehyde:NADP+ oxidoreductase
   H2O + NADP+ + p-Formyltoluene ⇌ 2 H+ + NADPH + Toluate  (cytosol)
   Genes: WP_019079002.1

30. ATP:5-methyldeoxycytidine-5-phosphate phosphotransferase
   ATP + Deoxy-5-methylcytidylate ⇌ 5-Methyldeoxycytidine diphosphate + ADP  (cytosol)
   Genes: WP_019078906.1

31. 3-Methylsalicylaldehyde: NAD+ Oxidoreductase
   H2O + 2-Hydroxy-3-methylbenzaldehyde + NAD+ ⇌ 3-Methylsalicylate + 2 H+ + NADH  (cytosol)
   Genes: YEPO36_RS18480 or WP_019081568.1 or WP_019081992.1

32. 1-Naphthaldehyde: NAD+ Oxidoreductase
   1-Naphthaldehyde + H2O + NAD+ ⇌ alpha-Naphthoic acid + 2 H+ + NADH  (cytosol)
   Genes: WP_019081568.1 or WP_019081992.1 or YEPO36_RS18480

33. 2-Naphthaldehyde: NAD+ Oxidoreductase
   2-Naphthaldehyde + H2O + NAD+ ⇌ beta-Naphthoic acid + 2 H+ + NADH  (cytosol)
   Genes: WP_019081992.1 or WP_019081568.1 or YEPO36_RS18480

34. 6-Oxo-2-hydroxy-7-(4-chlorophenyl)-3,8,8-trichloroocta-2E,4E,7E-trienoate hydrolase
   6-Oxo-2-hydroxy-7-(4-chlorophenyl)-3,8,8-trichloroocta-2E,4E,7E- trienoate + H2O ⇌ 2-(4-Chlorophenyl)-3,3-dichloropropenoate + H+ + 2-Hydroxy-3-chloropenta-2,4-dienoate  (cytosol)
   Genes: YEPO36_RS05975

35. Penicillin hydrolase
   H2O + Penicillin ⇌ H+ + Penicilloic acid  (cytosol)
   Genes: YEPO36_RS10450 or YEPO36_RS09130

36. Penicillin G Hydrolase
   H2O + Penicillin G → Benzylpenicilloic acid + H+  (cytosol)
   Genes: YEPO36_RS09130 or YEPO36_RS10450

37. 2-phenyl-1,3-propanediol monocarbamate:NAD+ oxidoreductase
   2-Phenyl-1,3-propanediol monocarbamate + NAD+ ⇌ 3-Carbamoyl-2-phenylpropionaldehyde + H+ + NADH  (cytosol)
   Genes: YEPO36_RS00750 or YEPO36_RS09625 or WP_005159767.1 or YEPO36_RS06255

38. Styrene-oxide isomerase
   Styrene oxide ⇌ phenylacetaldehyde  (cytosol)
   Genes: WP_019082788.1

39. trans-3-Chloro-2-propene-1-ol:NAD+ oxidoreductase
   NAD+ + trans-3-Chloro-2-propene-1-ol ⇌ H+ + NADH + trans-3-Chloroallyl aldehyde  (cytosol)
   Genes: YEPO36_RS00750 or YEPO36_RS09625 or YEPO36_RS06255 or WP_005159767.1

40. 6-thioinosine 5-monophosphate:NAD+ oxidoreductase
   6-Thioinosine 5-monophosphate + H2O + NAD+ ⇌ 6-Thioxanthine 5-monophosphate + H+ + NADH  (cytosol)
   Genes: WP_005172545.1

41. ATP:viomycin O-phosphotransferase
   ATP + Viomycin ⇌ ADP + H+ + O-Phosphoviomycin  (cytosol)
   Genes: WP_019080115.1 or YEPO36_RS00115

Subsystem: Xenobiotics metabolism